Purine catabolism in Acinetobacter calcoaceticus TG19593
Subsystem of AGORA2 Acinetobacter calcoaceticus TG19593, a genome-scale metabolic model of Acinetobacter calcoaceticus TG19593, version 2.01. It holds 16 reactions and 26 genes.

- 5-amino-1-(5-phospho-D-ribosyl)imidazole-4-carboxylate + H+ => 5-amino-1-(5-phospho-D-ribosyl)imidazole + CO2 in the cytosol. 5aizc decarboxylase (EC 4.1.1.21), encoded by (B791_RS0107605 and B791_RS0107610) or B791_RS0107605 or B791_RS0107610.
- 5-Hydroxyisourate + H2O <=> 5-Hydroxy-2-oxo-4-ureido-2,5-dihydro-1H-imidazole-5-carboxylate + H+ in the cytosol. 5-Hydroxyisourate amidohydrolase, encoded by pyrC [WP_004641891.1] or B791_RS0111295 or B791_RS0110850.
- Adenosine + H2O + H+ => Inosine + Ammonium in the cytosol. Adenosine Deaminase (EC 3.5.4.4), encoded by B791_RS0110970 or WP_005041965.1 or WP_017392374.1 or B791_RS0117070.
- Inosine + phosphate <=> Hypoxanthine + alpha-D-Ribose 1-phosphate in the cytosol. Purine-Nucleoside Phosphorylase (Inosine) (EC 2.4.2.1, 2.4.2.15), encoded by B791_RS0106725 or WP_017391469.1.
- Deoxyinosine + phosphate <=> 2-Deoxy-D-ribose 1-phosphate + Hypoxanthine in the cytosol. Purine-Nucleoside Phosphorylase (Deoxyinosine) (EC 2.4.2.1, 2.4.2.4), encoded by B791_RS0106725.
- 2-deoxyadenosine + phosphate <=> 2-Deoxy-D-ribose 1-phosphate + Adenine in the cytosol. Purine-Nucleoside Phosphorylase (Deoxyadenosine) (EC 2.4.2.1), encoded by B791_RS0106725.
- Deoxyguanosine + phosphate <=> 2-Deoxy-D-ribose 1-phosphate + Guanine in the cytosol. Purine-Nucleoside Phosphorylase (Deoxyguanosine) (EC 2.4.2.1, 2.4.2.4), encoded by B791_RS0106725.
- Guanine + H2O + H+ => Ammonium + Xanthine in the cytosol. Guanine Deaminase (EC 3.5.4.3), encoded by (WP_017391208.1 or B791_RS0107660) or (WP_017392374.1 or WP_005041965.1 or B791_RS0117070 or B791_RS0110970).
- 5-Phospho-alpha-D-ribose 1-diphosphate + Xanthine => Diphosphate + Xanthosine 5-phosphate in the cytosol. xanthine phosphoribosyltransferase (EC 2.4.2.22, 2.4.2.8), encoded by B791_RS0107670 or (B791_RS0100080 or DY143_RS16400 [WP_004639480.1]).
- H2O + NAD+ + Xanthine => H+ + NADH + Urate in the cytosol. Xanthine:NAD+ Oxidoreductase (EC 1.17.1.4), encoded by B791_RS0113545 and B791_RS0113550 and B791_RS0113545.
- Guanosine + phosphate <=> Guanine + alpha-D-Ribose 1-phosphate in the cytosol. Purine-Nucleoside Phosphorylase (Guanosine) (EC 2.4.2.1, 2.4.2.15), encoded by B791_RS0106725 or WP_017391469.1.
- Adenosine + H2O => Adenine + D-ribose in the cytosol. adenosine hydrolase (EC 3.2.2.8), encoded by ahcY [WP_005039164.1] or B791_RS0113685.
- Allantoin + H2O => allantoate + H+ in the cytosol. allantoinase (EC 3.5.2.5), encoded by WP_017391055.1.
- allantoate + H2O <=> (-)-Ureidoglycolate + Urea in the cytosol. Allantoate amidinohydrolase (EC 3.5.3.4), encoded by (B791_RS0106410 or WP_017391060.1) or WP_017391090.1.
- Allantoin <=> (R)-Allantoin in the cytosol. (S)(+)-Allantoin racemase, encoded by B791_RS0102265.
- H2O + IMP => Inosine + phosphate in the cytosol. 5-Nucleotidase (IMP) (EC 3.1.3.5, 3.1.3.99), encoded by B791_RS0103850.

Genes: B791_RS0107605, B791_RS0107610, pyrC, B791_RS0111295, B791_RS0110850, B791_RS0110970, WP_005041965.1, WP_017392374.1, B791_RS0117070, ahcY, B791_RS0113685, B791_RS0106410, WP_017391060.1, WP_017391090.1, WP_017391055.1, B791_RS0102265, WP_017391208.1, B791_RS0107660, B791_RS0103850, B791_RS0106725, WP_017391469.1, B791_RS0107670, B791_RS0100080, DY143_RS16400, B791_RS0113545, B791_RS0113550